AGORA2 Bacillus cereus BAG4X12 1: Inositol phosphate metabolism
Organism: Bacillus cereus BAG4X12 1
4 reactions and 2 genes.

1. Myo-Inositol 1-Phosphatase (MI1PP), EC 3.1.3.25
   H2O + 1D-myo-inositol 1-phosphate(2-) → myo-inositol + phosphate  (cytosol)
   Genes: IE9_RS18425

2. Myo-Inositol 3-Phosphatase (MI3PP), EC 3.1.3.25
   H2O + 1D-myo-inositol 3-phosphate(2-) → myo-inositol + phosphate  (cytosol)
   Genes: IE9_RS18425

3. Myo-Inositol 4-Phosphatase (MI4PP), EC 3.1.3.25
   H2O + 1D-myo-inositol 4-phosphate(2-) → myo-inositol + phosphate  (cytosol)
   Genes: IE9_RS18425

4. ATP:1-phosphatidyl-1D-myo-inositol-4-phosphate 5-phosphotransferase (PMIPPT)
   ATP + 1-phosphatidyl-1D-myo-inositol 4-phosphate(3-) ⇌ ADP + H+ + phosphatidylinositol 4,5-bisphosphate  (cytosol)
   Genes: WP_000836650.1

Genes: IE9_RS18425, WP_000836650.1